638302.3 (emmamglass/ProbioticsAndWomensHealth): Glycerophospholipid metabolism
Organism: Centipeda flueggei ATCC 43531
11 reactions and 10 genes.
The model file names no subsystems; reactions are grouped by the subsystem or pathway that their identifiers have in BiGG, VMH, KEGG or MetaCyc, so a group may be only a fragment of its pathway.
Identifiers like sele:ADJ74_10580 are KEGG genes, often of other species, which seem to stand in for this genome's matching genes.

1. 1.1.1.8-RXN, EC 1.1.1.94
   Glycerol-3-phosphate + NAD ⇌ NADH + H+ + Glycerone-phosphate  (cytosol)
   Genes: sele:ADJ74_10580

2. Glycerol-3-Phosphate Dehydrogenase (Nad(P)+)-(Nadp), EC 1.1.1.94
   NADP + Glycerol-3-phosphate ⇌ NADPH + H+ + Glycerone-phosphate  (cytosol)
   Genes: sele:ADJ74_10580

3. Phsophatidyl-L-serine carboxy-lyase, EC 4.1.1.65
   H+ + ps_BS ⇌ CO2 + Phosphatidylethanolamine  (cytosol)
   Genes: lst:LSS_02669 or lwl:FHG68_12300 or sele:ADJ74_08050

4. S-Adenosyl-L-methionine:phosphatidylethanolamine N-methyltransferase, EC 2.1.1.17
   Phosphatidylethanolamine + S-Adenosyl-L-methionine ⇌ Phosphatidyl-N-methylethanolamine + S-Adenosyl-homocysteine + H+  (cytosol)
   Genes: nwi:Nwi_0199 or selo:AXE86_04745

5. S-Adenosyl-L-Methionine:Phosphatidyl-N-Dimethylethanolamine N-Methyltransferase, EC 2.1.1.71
   Phosphatidyl-N-dimethylethanolamine + S-Adenosyl-L-methionine ⇌ Lecithin + S-Adenosyl-homocysteine + H+  (cytosol)
   Genes: nwi:Nwi_0199 or selo:AXE86_04745

6. Phosphatidyl-N-Methylethanolamine N-Methyltransferase, EC 2.1.1.71
   S-Adenosyl-L-methionine + Phosphatidyl-N-methylethanolamine ⇌ S-Adenosyl-homocysteine + H+ + Phosphatidyl-N-dimethylethanolamine  (cytosol)
   Genes: nwi:Nwi_0199 or selo:AXE86_04745

7. Phosphatidylcholine phosphatidohydrolase, EC 3.1.4.4
   H2O + Lecithin ⇌ Choline + H+ + 1,2-diacyl-sn-glycerol 3-phosphate  (cytosol)
   Genes: jaj:EKL02_12380

8. Phosphatidylethanolamine phosphatidohydrolase, EC 3.1.4.4
   H2O + Phosphatidylethanolamine ⇌ H+ + Aminoethanol + 1,2-diacyl-sn-glycerol 3-phosphate  (cytosol)
   Genes: jaj:EKL02_12380

9. CTP:phosphatidate cytidyltransferase, EC 2.7.7.41
   CTP + 1,2-diacyl-sn-glycerol 3-phosphate ⇌ PPi + CDP-diacylglycerol  (cytosol)
   Genes: spib:G8759_14440 or sele:ADJ74_10150

10. cardiolipin synthase, EC 2.7.8.-
   2 Phosphatidylglycerol ⇌ Cardiolipin + Glycerol  (cytosol)
   Genes: xph:XppCFBP6546_13635

11. CTP:sn-glycerol-3-phosphate cytidylyltransferase, EC 2.7.7.39
   CTP + Glycerol-3-phosphate ⇌ PPi + CDPglycerol  (cytosol)

Genes: nwi:Nwi_0199, selo:AXE86_04745, jaj:EKL02_12380, spib:G8759_14440, sele:ADJ74_10150, sele:ADJ74_10580, lst:LSS_02669, lwl:FHG68_12300, sele:ADJ74_08050, xph:XppCFBP6546_13635